One subsystem of AGORA2 Escherichia coli KTE101, a genome-scale metabolic model of Escherichia coli KTE101, version 2.01: 3 reactions and 1 gene.

- 3-Fluorocyclohexadiene-cis,cis-1,2-diol-1-carboxylate + NAD+ -> 3-Fluorocatechol + CO2 + NADH in the cytosol. 3-fluorocyclohexadiene-cis,cis-1,2-diol-1-carboxylate:NAD+oxidoreductase (decarboxylating), encoded by WP_000347652.1.
- 4-Fluorocyclohexadiene-cis,cis-1,2-diol-1-carboxylate + NAD+ <-> 4-Fluorocatechol + CO2 + NADH in the cytosol. 4-fluorocyclohexadiene-cis,cis-1,2-diol-1-carboxylate:NAD+oxidoreductase (decarboxylating), encoded by WP_000347652.1.
- 5-Fluorocyclohexadiene-cis,cis-1,2-diol-1-carboxylate + NAD+ <-> 4-Fluorocatechol + CO2 + NADH in the cytosol. 5-Fluorocyclohexadiene-cis,cis-1,2-diol-1-carboxylate:NAD+oxidoreductase (decarboxylating), encoded by WP_000347652.1.

Subsystem: Fluorobenzoate degradation